A KEGG organism pathway
Organism: Acetivibrio thermocellus ATCC 27405 (Prokaryotes > Bacteria > Clostridia > Acetivibrio)
The steps and any description are KEGG's general ones. This genome's genes are matched to them by orthology.

Reaction sequence 1
(1) Acetyl-[acyl-carrier protein] + Malonyl-[acyl-carrier protein] => Acetoacetyl-[acp]. Acetyl-[acyl-carrier protein] + Malonyl-[acyl-carrier protein] <=> Acetoacetyl-[acp] + CO2 + Acyl-carrier protein (R04355, EC 2.3.1.179). Catalysed by 3-oxoacyl-[acyl-carrier-protein] synthase II: Cthe_0932.
(2) Acetoacetyl-[acp] => (3R)-3-Hydroxybutanoyl-[acyl-carrier protein]. (3R)-3-Hydroxybutanoyl-[acyl-carrier protein] + NADP+ <=> Acetoacetyl-[acp] + NADPH + H+ (R04533, EC 1.1.1.100). Catalysed by 3-oxoacyl-[acyl-carrier protein] reductase: Cthe_0934.
(3) (3R)-3-Hydroxybutanoyl-[acyl-carrier protein] => But-2-enoyl-[acyl-carrier protein]. (3R)-3-Hydroxybutanoyl-[acyl-carrier protein] <=> But-2-enoyl-[acyl-carrier protein] + H2O (R04428, EC 4.2.1.59). Catalysed by 3-hydroxyacyl-[acyl-carrier-protein] dehydratase: Cthe_2625.
(4) But-2-enoyl-[acyl-carrier protein] => Butyryl-[acp]. Butyryl-[acp] + NAD+ <=> But-2-enoyl-[acyl-carrier protein] + NADH + H+ (R04429, EC 1.3.1.9). Catalysed by enoyl-[acyl-carrier protein] reductase I: Cthe_3169. Alternatively: Butyryl-[acp] + NADP+ <=> But-2-enoyl-[acyl-carrier protein] + NADPH + H+ (R04430, EC 1.3.1.10). Catalysed by enoyl-[acyl-carrier protein] reductase I: Cthe_3169.
(5) Butyryl-[acp] + Malonyl-[acyl-carrier protein] => 3-Oxohexanoyl-[acp]. Butyryl-[acp] + Malonyl-[acyl-carrier protein] <=> 3-Oxohexanoyl-[acp] + CO2 + Acyl-carrier protein (R04952, EC 2.3.1.179). Catalysed by 3-oxoacyl-[acyl-carrier-protein] synthase II: Cthe_0932.
(6) 3-Oxohexanoyl-[acp] => (3R)-3-Hydroxyhexanoyl-[acyl-carrier protein]. (3R)-3-Hydroxyhexanoyl-[acyl-carrier protein] + NADP+ <=> 3-Oxohexanoyl-[acp] + NADPH + H+ (R04953, EC 1.1.1.100). Catalysed by 3-oxoacyl-[acyl-carrier protein] reductase: Cthe_0934.
(7) (3R)-3-Hydroxyhexanoyl-[acyl-carrier protein] => trans-Hex-2-enoyl-[acp]. (3R)-3-Hydroxyhexanoyl-[acyl-carrier protein] <=> trans-Hex-2-enoyl-[acp] + H2O (R04954, EC 4.2.1.59). Catalysed by 3-hydroxyacyl-[acyl-carrier-protein] dehydratase: Cthe_2625.
(8) trans-Hex-2-enoyl-[acp] => Hexanoyl-[acp]. Hexanoyl-[acp] + NAD+ <=> trans-Hex-2-enoyl-[acp] + NADH + H+ (R04955, EC 1.3.1.9). Catalysed by enoyl-[acyl-carrier protein] reductase I: Cthe_3169. Alternatively: Hexanoyl-[acp] + NADP+ <=> trans-Hex-2-enoyl-[acp] + NADPH + H+ (R04956, EC 1.3.1.10). Catalysed by enoyl-[acyl-carrier protein] reductase I: Cthe_3169.
(9) Hexanoyl-[acp] + Malonyl-[acyl-carrier protein] => 3-Oxooctanoyl-[acp]. Hexanoyl-[acp] + Malonyl-[acyl-carrier protein] <=> 3-Oxooctanoyl-[acp] + CO2 + Acyl-carrier protein (R04957, EC 2.3.1.179). Catalysed by 3-oxoacyl-[acyl-carrier-protein] synthase II: Cthe_0932.
(10) 3-Oxooctanoyl-[acp] => (3R)-3-Hydroxyoctanoyl-[acyl-carrier protein]. (3R)-3-Hydroxyoctanoyl-[acyl-carrier protein] + NADP+ <=> 3-Oxooctanoyl-[acp] + NADPH + H+ (R04536, EC 1.1.1.100). Catalysed by 3-oxoacyl-[acyl-carrier protein] reductase: Cthe_0934.
(11) (3R)-3-Hydroxyoctanoyl-[acyl-carrier protein] => trans-Oct-2-enoyl-[acp]. (3R)-3-Hydroxyoctanoyl-[acyl-carrier protein] <=> trans-Oct-2-enoyl-[acp] + H2O (R04537, EC 4.2.1.59). Catalysed by 3-hydroxyacyl-[acyl-carrier-protein] dehydratase: Cthe_2625.
(12) trans-Oct-2-enoyl-[acp] => Octanoyl-[acp]. Octanoyl-[acp] + NAD+ <=> trans-Oct-2-enoyl-[acp] + NADH + H+ (R04958, EC 1.3.1.9). Catalysed by enoyl-[acyl-carrier protein] reductase I: Cthe_3169. Alternatively: Octanoyl-[acp] + NADP+ <=> trans-Oct-2-enoyl-[acp] + NADPH + H+ (R04959, EC 1.3.1.10). Catalysed by enoyl-[acyl-carrier protein] reductase I: Cthe_3169.
(13) Octanoyl-[acp] + Malonyl-[acyl-carrier protein] => 3-Oxodecanoyl-[acp]. Octanoyl-[acp] + Malonyl-[acyl-carrier protein] <=> 3-Oxodecanoyl-[acp] + CO2 + Acyl-carrier protein (R04960, EC 2.3.1.179). Catalysed by 3-oxoacyl-[acyl-carrier-protein] synthase II: Cthe_0932.
(14) 3-Oxodecanoyl-[acp] => (3R)-3-Hydroxydecanoyl-[acyl-carrier protein]. (3R)-3-Hydroxydecanoyl-[acyl-carrier protein] + NADP+ <=> 3-Oxodecanoyl-[acp] + NADPH (R04534, EC 1.1.1.100). Catalysed by 3-oxoacyl-[acyl-carrier protein] reductase: Cthe_0934.
(15) (3R)-3-Hydroxydecanoyl-[acyl-carrier protein] => trans-Dec-2-enoyl-[acp]. (3R)-3-Hydroxydecanoyl-[acyl-carrier protein] <=> trans-Dec-2-enoyl-[acp] + H2O (R04535, EC 4.2.1.59). Catalysed by 3-hydroxyacyl-[acyl-carrier-protein] dehydratase: Cthe_2625.
(16) trans-Dec-2-enoyl-[acp] => Decanoyl-[acp]. Decanoyl-[acp] + NAD+ <=> trans-Dec-2-enoyl-[acp] + NADH + H+ (R04961, EC 1.3.1.9). Catalysed by enoyl-[acyl-carrier protein] reductase I: Cthe_3169. Alternatively: Decanoyl-[acp] + NADP+ <=> trans-Dec-2-enoyl-[acp] + NADPH + H+ (R04962, EC 1.3.1.10). Catalysed by enoyl-[acyl-carrier protein] reductase I: Cthe_3169.
(17) Decanoyl-[acp] + Malonyl-[acyl-carrier protein] => 3-Oxododecanoyl-[acp]. Decanoyl-[acp] + Malonyl-[acyl-carrier protein] <=> 3-Oxododecanoyl-[acp] + CO2 + Acyl-carrier protein (R04963, EC 2.3.1.179). Catalysed by 3-oxoacyl-[acyl-carrier-protein] synthase II: Cthe_0932.
(18) 3-Oxododecanoyl-[acp] => (3R)-3-Hydroxydodecanoyl-[acyl-carrier protein]. (3R)-3-Hydroxydodecanoyl-[acyl-carrier protein] + NADP+ <=> 3-Oxododecanoyl-[acp] + NADPH + H+ (R04964, EC 1.1.1.100). Catalysed by 3-oxoacyl-[acyl-carrier protein] reductase: Cthe_0934.
(19) (3R)-3-Hydroxydodecanoyl-[acyl-carrier protein] => trans-Dodec-2-enoyl-[acp]. (3R)-3-Hydroxydodecanoyl-[acyl-carrier protein] <=> trans-Dodec-2-enoyl-[acp] + H2O (R04965, EC 4.2.1.59). Catalysed by 3-hydroxyacyl-[acyl-carrier-protein] dehydratase: Cthe_2625.
(20) trans-Dodec-2-enoyl-[acp] => Dodecanoyl-[acyl-carrier protein]. Dodecanoyl-[acyl-carrier protein] + NAD+ <=> trans-Dodec-2-enoyl-[acp] + NADH + H+ (R04724, EC 1.3.1.9). Catalysed by enoyl-[acyl-carrier protein] reductase I: Cthe_3169. Alternatively: Dodecanoyl-[acyl-carrier protein] + NADP+ <=> trans-Dodec-2-enoyl-[acp] + NADPH + H+ (R04725, EC 1.3.1.10). Catalysed by enoyl-[acyl-carrier protein] reductase I: Cthe_3169.
(21) Dodecanoyl-[acyl-carrier protein] + Malonyl-[acyl-carrier protein] => 3-Oxotetradecanoyl-[acp]. Dodecanoyl-[acyl-carrier protein] + Malonyl-[acyl-carrier protein] <=> 3-Oxotetradecanoyl-[acp] + CO2 + Acyl-carrier protein (R04726, EC 2.3.1.179). Catalysed by 3-oxoacyl-[acyl-carrier-protein] synthase II: Cthe_0932.
(22) 3-Oxotetradecanoyl-[acp] => (3R)-3-Hydroxytetradecanoyl-[acyl-carrier protein]. (3R)-3-Hydroxytetradecanoyl-[acyl-carrier protein] + NADP+ <=> 3-Oxotetradecanoyl-[acp] + NADPH + H+ (R04566, EC 1.1.1.100). Catalysed by 3-oxoacyl-[acyl-carrier protein] reductase: Cthe_0934.
(23) (3R)-3-Hydroxytetradecanoyl-[acyl-carrier protein] => trans-Tetradec-2-enoyl-[acp]. (3R)-3-Hydroxytetradecanoyl-[acyl-carrier protein] <=> trans-Tetradec-2-enoyl-[acp] + H2O (R04568, EC 4.2.1.59). Catalysed by 3-hydroxyacyl-[acyl-carrier-protein] dehydratase: Cthe_2625.
(24) trans-Tetradec-2-enoyl-[acp] => Tetradecanoyl-[acp]. Tetradecanoyl-[acp] + NAD+ <=> trans-Tetradec-2-enoyl-[acp] + NADH + H+ (R04966, EC 1.3.1.9). Catalysed by enoyl-[acyl-carrier protein] reductase I: Cthe_3169. Alternatively: Tetradecanoyl-[acp] + NADP+ <=> trans-Tetradec-2-enoyl-[acp] + NADPH + H+ (R04967, EC 1.3.1.10). Catalysed by enoyl-[acyl-carrier protein] reductase I: Cthe_3169.
(25) Tetradecanoyl-[acp] + Malonyl-[acyl-carrier protein] => 3-Oxohexadecanoyl-[acp]. Tetradecanoyl-[acp] + Malonyl-[acyl-carrier protein] <=> 3-Oxohexadecanoyl-[acp] + CO2 + Acyl-carrier protein (R04968, EC 2.3.1.179). Catalysed by 3-oxoacyl-[acyl-carrier-protein] synthase II: Cthe_0932.
(26) 3-Oxohexadecanoyl-[acp] => (3R)-3-Hydroxypalmitoyl-[acyl-carrier protein]. (3R)-3-Hydroxypalmitoyl-[acyl-carrier protein] + NADP+ <=> 3-Oxohexadecanoyl-[acp] + NADPH + H+ (R04543, EC 1.1.1.100). Catalysed by 3-oxoacyl-[acyl-carrier protein] reductase: Cthe_0934.
(27) (3R)-3-Hydroxypalmitoyl-[acyl-carrier protein] => trans-Hexadec-2-enoyl-[acp]. (3R)-3-Hydroxypalmitoyl-[acyl-carrier protein] <=> trans-Hexadec-2-enoyl-[acp] + H2O (R04544, EC 4.2.1.59). Catalysed by 3-hydroxyacyl-[acyl-carrier-protein] dehydratase: Cthe_2625.
(28) trans-Hexadec-2-enoyl-[acp] => Hexadecanoyl-[acp]. Hexadecanoyl-[acp] + NAD+ <=> trans-Hexadec-2-enoyl-[acp] + NADH + H+ (R04969, EC 1.3.1.9). Catalysed by enoyl-[acyl-carrier protein] reductase I: Cthe_3169. Alternatively: Hexadecanoyl-[acp] + NADP+ <=> trans-Hexadec-2-enoyl-[acp] + NADPH + H+ (R04970, EC 1.3.1.10). Catalysed by enoyl-[acyl-carrier protein] reductase I: Cthe_3169.

Reaction sequence 2 (genes listed for only part of it)
(1) Acetyl-CoA => Malonyl-CoA. Reaction R00742. No gene is listed for this step.
(2) Malonyl-CoA => Malonyl-[acyl-carrier protein]. Malonyl-CoA + Acyl-carrier protein <=> CoA + Malonyl-[acyl-carrier protein] (R01626, EC 2.3.1.39). Catalysed by [acyl-carrier-protein] S-malonyltransferase: Cthe_0935.
(3) From the substrate of step 1: Acetyl-CoA => Acetyl-[acyl-carrier protein]. Reaction R01624. No gene is listed for this step.
(4) Acetyl-[acyl-carrier protein] + Malonyl-[acyl-carrier protein] => Acetoacetyl-[acp]. Reaction R04355 (Cthe_0932), as in step 1 of reaction sequence 1.
- Alternative to steps 3-4: Acetyl-CoA + Malonyl-[acyl-carrier protein] => Acetoacetyl-[acp]. Acetyl-CoA + Malonyl-[acyl-carrier protein] <=> Acetoacetyl-[acp] + CoA + CO2 (R10707, EC 2.3.1.180). Catalysed by 3-oxoacyl-[acyl-carrier-protein] synthase III: Cthe_0130, Cthe_0132, Cthe_0936.

Further reactions
- Hexadecanoic acid => Palmitoyl-CoA. ATP + Hexadecanoic acid + CoA <=> AMP + Palmitoyl-CoA + Diphosphate (R01280, EC 6.2.1.3). Catalysed by long-chain-fatty-acid---CoA ligase: Cthe_0133, Cthe_1232, Cthe_3124.
- Hexadecanoyl-[acp] => 3-Oxostearoyl-[acp]. Hexadecanoyl-[acp] + Malonyl-[acyl-carrier protein] <=> 3-Oxostearoyl-[acp] + Acyl-carrier protein + CO2 (R07762, EC 2.3.1.179). Catalysed by 3-oxoacyl-[acyl-carrier-protein] synthase II: Cthe_0932.
- 3-Oxostearoyl-[acp] => (3R)-3-Hydroxyoctadecanoyl-[acyl-carrier protein]. 3-Oxostearoyl-[acp] + NADPH + H+ <=> (3R)-3-Hydroxyoctadecanoyl-[acyl-carrier protein] + NADP+ (R07763, EC 1.1.1.100). Catalysed by 3-oxoacyl-[acyl-carrier protein] reductase: Cthe_0934.
- (3R)-3-Hydroxyoctadecanoyl-[acyl-carrier protein] => (2E)-Octadecenoyl-[acp]. (3R)-3-Hydroxyoctadecanoyl-[acyl-carrier protein] <=> (2E)-Octadecenoyl-[acp] + H2O (R07764, EC 2.3.1.-, 4.2.1.-). Catalysed by 3-hydroxyacyl-[acyl-carrier-protein] dehydratase: Cthe_2625.
- (2E)-Octadecenoyl-[acp] => Octadecanoyl-[acyl-carrier protein]. (2E)-Octadecenoyl-[acp] + NADH + H+ <=> Octadecanoyl-[acyl-carrier protein] + NAD+ (R07765, EC 1.3.1.9). Catalysed by enoyl-[acyl-carrier protein] reductase I: Cthe_3169.

Name of this pathway: Fatty acid metabolism - Acetivibrio thermocellus ATCC 27405
KEGG pathway cth01212
Class: Pathway map

Modules complete in this genome
- beta-Oxidation, acyl-CoA synthesis (M00086)
- Fatty acid biosynthesis, elongation (M00083)
